Squalene and cholesterol synthesis in Gemella morbillorum M424
Subsystem of AGORA 1.03 Gemella morbillorum M424, a genome-scale metabolic model of Gemella morbillorum M424. It holds 6 reactions and 7 genes.

1. Hydroxymethylglutaryl CoA reductase (ir) (HMGCOARxi)
   2 H+ + Hydroxymethylglutaryl-CoA + 2 NADH -> CoA + (R)-mevalonate + 2 NAD+  (cytosol)
   Genes: g.2334.peg.482

2. Mevalonate Kinase (ATP) Cytosol (MEVK1c)
   ATP + (R)-mevalonate -> (R)-5-phosphonatomevalonate(3-) + ADP + H+  (cytosol)
   Genes: g.2334.peg.1195 or g.2334.peg.1479

3. Phosphomevalonate Kinase, Cytosol (PMEVKc)
   (R)-5-phosphonatomevalonate(3-) + ATP -> (R)-5-Diphosphomevalonate + ADP  (cytosol)
   Genes: g.2334.peg.1220

4. Diphosphomevalonate Decarboxylase, Cytosol (DPMVDc)
   (R)-5-Diphosphomevalonate + ATP -> ADP + CO2 + Isopentenyl diphosphate + phosphate  (cytosol)
   Genes: g.2334.peg.1316

5. Isopentenyl-Diphosphate D-Isomerase (IPDDI), EC 5.3.3.2
   Isopentenyl diphosphate <-> Dimethylallyl diphosphate  (cytosol)
   Genes: g.2334.peg.1476

6. Hydroxymethylglutaryl CoA synthase (HMGCOAS), EC 2.3.3.10
   CoA + H+ + Hydroxymethylglutaryl-CoA <-> Acetoacetyl-CoA + Acetyl-CoA + H2O  (cytosol)
   Genes: g.2334.peg.606